Transport in Komagataella phaffii GS115 (part 25 of 35)
Subsystem of modelPP_HSA (edkerk/pcSecYeastSpecies), a genome-scale metabolic model of Komagataella phaffii GS115. It holds 6212 reactions and 186 genes.
The model file names no subsystems; reactions are grouped by the subsystem or pathway that their identifiers have in BiGG, VMH, KEGG or MetaCyc, so a group may be only a fragment of its pathway.

4398. PAS_chr4_0021_Post_translation_PSTA_sec_BIP_NEFS_complex
   14 H2O [cytoplasm] + 14 ATP [cytoplasm] + PAS_chr4_0021_translocate_3 [cytoplasm] → 14 H+ [cytoplasm] + 14 Phosphate [cytoplasm] + 14 ADP [cytoplasm] + PAS_chr4_0021 [endoplasmic reticulum]

4399. PAS_chr4_0021_Signal peptidase (PAS_chr4_0021_Post_translation_TC_sec_SPC_complex)
   H2O [cytoplasm] + PAS_chr4_0021_translocate_3 [cytoplasm] → PAS_chr4_0021 [endoplasmic reticulum] + PAS_chr4_0021_sp [endoplasmic reticulum]

4400. PAS_chr4_0021_export sp to cytosol (PAS_chr4_0021_export_sp_to_c)
   PAS_chr4_0021_sp [endoplasmic reticulum] → PAS_chr4_0021_sp [cytoplasm]

4401. PAS_chr4_0021_M9_Survaliancecplx formation of misfoled protein_Yos9p_Hrd1p_Hrd3p (PAS_chr4_0021_ERADL_sec_Sbh1p_Sss1p_Ssh1p_Cdc48p_Ubx2p_Ufd1p_Npl4p_complex)
   8 Ubiquitin_for_Transfer [cytoplasm] + PAS_chr4_0021_M9_misf_G5 [endoplasmic reticulum] → 8 Ubiquitin [cytoplasm] + PAS_chr4_0021_M9_misf_G6 [cytoplasm]

4402. PAS chr4 0021 M9 ERAD sec Dsk2p Rad23p Png1p Uba1p complex (PAS_chr4_0021_ERAD7A_sec_Dsk2p_Rad23p_Png1p_Uba1p_complex)
   PAS_chr4_0021_M9_misf_G6 [cytoplasm] → 2 N-Acetyl-D-glucosamine 1-phosphate [cytoplasm] + 7 D-Mannose [endoplasmic reticulum] + PAS_chr4_0021_misfolding [cytoplasm]

4403. PAS_chr4_0021_M8_COPII_common_ERGLA_Sec12p_Sar1p_Sec23p_Sec24p_Erv29p COPII formation (PAS_chr4_0021_COPII_ERGL_sec_Sec13p_Sec31p_Sec16p_Sed4p_Sec5p_Sec17p_complex)
   PAS_chr4_0021_M8_COP_coated [endoplasmic reticulum] → PAS_chr4_0021_M8_COP_coated [cytoplasm]

4404. PAS_chr4_0021_M8_COPII_common_ERGLA_Ypt1p_Uso1p_bug1p_Bet3p_Bet5p_Trs20p_Trs23p_Trs31p_Trs33p COPII fusion (PAS_chr4_0021_COPII_ERGL_sec_Ypt1p_Uso1p_bug1p_Bet3p_Bet5p_Trs20p_Trs23p_Trs31p_Trs33p_complex)
   H2O [cytoplasm] + GTP [cytoplasm] + PAS_chr4_0021_M8_COP_coated [cytoplasm] → H+ [cytoplasm] + Phosphate [cytoplasm] + GDP [cytoplasm] + PAS_chr4_0021_M8 [Golgi]

4405. PAS chr4 0021 M8 GNG G4 mature transportFromGolgiToOthercompartment (PAS_chr4_0021_transportFromGolgiToOthercompartment)
   PAS_chr4_0021_M8_GNG_G4_mature [Golgi] → PAS_chr4_0021_folding [Golgi membrane]

4406. NDP3g_no_1_fwd_complex_formation
   PAS_chr4_0021_folding [Golgi membrane] → NDP3g_no_1_fwd_complex [cytoplasm]

4407. PAS_chr4_0052_Post_translation_PSTA_sec_BIP_NEFS_complex
   11 H2O [cytoplasm] + 11 ATP [cytoplasm] + PAS_chr4_0052_translocate_3 [cytoplasm] → 11 H+ [cytoplasm] + 11 Phosphate [cytoplasm] + 11 ADP [cytoplasm] + PAS_chr4_0052 [endoplasmic reticulum]

4408. PAS_chr4_0052_Signal peptidase (PAS_chr4_0052_Post_translation_TC_sec_SPC_complex)
   H2O [cytoplasm] + PAS_chr4_0052_translocate_3 [cytoplasm] → PAS_chr4_0052 [endoplasmic reticulum] + PAS_chr4_0052_sp [endoplasmic reticulum]

4409. PAS_chr4_0052_export sp to cytosol (PAS_chr4_0052_export_sp_to_c)
   PAS_chr4_0052_sp [endoplasmic reticulum] → PAS_chr4_0052_sp [cytoplasm]

4410. PAS chr4 0052 M9 ERADM sec Sbh1p Sss1p Ssh1p Cdc48p Ubx2p Ufd1p Npl4p complex (PAS_chr4_0052_ERADM_sec_Sbh1p_Sss1p_Ssh1p_Cdc48p_Ubx2p_Ufd1p_Npl4p_complex)
   8 Ubiquitin_for_Transfer [cytoplasm] + PAS_chr4_0052_M9_misf_G5 [endoplasmic reticulum] → 8 Ubiquitin [cytoplasm] + PAS_chr4_0052_M9_misf_G6 [cytoplasm]

4411. PAS chr4 0052 M9 ERAD sec Dsk2p Rad23p Png1p Uba1p complex (PAS_chr4_0052_ERAD7A_sec_Dsk2p_Rad23p_Png1p_Uba1p_complex)
   PAS_chr4_0052_M9_misf_G6 [cytoplasm] → 6 N-Acetyl-D-glucosamine 1-phosphate [cytoplasm] + 21 D-Mannose [endoplasmic reticulum] + PAS_chr4_0052_misfolding [cytoplasm]

4412. PAS_chr4_0052_M8_COPII_common_ERGLA_Sec12p_Sar1p_Sec23p_Sec24p_Erv29p COPII formation (PAS_chr4_0052_COPII_ERGL_sec_Sec13p_Sec31p_Sec16p_Sed4p_Sec5p_Sec17p_complex)
   PAS_chr4_0052_M8_COP_coated [endoplasmic reticulum] → PAS_chr4_0052_M8_COP_coated [cytoplasm]

4413. PAS_chr4_0052_M8_COPII_common_ERGLA_Ypt1p_Uso1p_bug1p_Bet3p_Bet5p_Trs20p_Trs23p_Trs31p_Trs33p COPII fusion (PAS_chr4_0052_COPII_ERGL_sec_Ypt1p_Uso1p_bug1p_Bet3p_Bet5p_Trs20p_Trs23p_Trs31p_Trs33p_complex)
   H2O [cytoplasm] + GTP [cytoplasm] + PAS_chr4_0052_M8_COP_coated [cytoplasm] → H+ [cytoplasm] + Phosphate [cytoplasm] + GDP [cytoplasm] + PAS_chr4_0052_M8 [Golgi]

4414. PAS chr4 0052 M8 GNG G4 mature GLER COPI formation Arf1p Gea2p Rer1p Erd2p Cop1p Sec26p Sec27p Sec21p Ret2p Sec28p Ret3p (PAS_chr4_0052_GLER_COPI_formation_sec_Arf1p_Gea2p_Rer1p_Erd2p_Cop1p_Sec26p_Sec27p_Sec21p_Ret2p_Sec28p_Ret3p_complex)
   2 H2O [cytoplasm] + 2 GTP [cytoplasm] + PAS_chr4_0052_M8_GNG_G4_mature [Golgi] → 2 H+ [cytoplasm] + 2 Phosphate [cytoplasm] + 2 GDP [cytoplasm] + PAS_chr4_0052_M8_GNG_G4_mature_COPI_G1 [cytoplasm]

4415. PAS chr4 0052 M8 GNG G4 mature GLER COPI uncoating and fission Rer1p Ret2p Cop1p Sec27p Sec21p Bet1p (PAS_chr4_0052_GLER_COPI_uncoating_and_fission_sec_Rer1p_Ret2p_Cop1p_Sec27p_Sec21p_Bet1p_complex)
   PAS_chr4_0052_M8_GNG_G4_mature_COPI_G1 [cytoplasm] → PAS_chr4_0052_mature [endoplasmic reticulum]

4416. PAS_chr4_0052_M8_GNG_G4_mature_GLER3_final demand (PAS_chr4_0052_GLER3_Final_demand)
   PAS_chr4_0052_mature [endoplasmic reticulum] → PAS_chr4_0052_folding [endoplasmic reticulum membrane]

4417. DESAT18_10_no_1_fwd_complex_formation
   PAS_chr4_0052_folding [endoplasmic reticulum membrane] → DESAT18_10_no_1_fwd_complex [cytoplasm]

4418. PAS_chr4_0055_Post_translation_PSTA_sec_BIP_NEFS_complex
   14 H2O [cytoplasm] + 14 ATP [cytoplasm] + PAS_chr4_0055_translocate_3 [cytoplasm] → 14 H+ [cytoplasm] + 14 Phosphate [cytoplasm] + 14 ADP [cytoplasm] + PAS_chr4_0055 [endoplasmic reticulum]

4419. PAS_chr4_0055_Signal peptidase (PAS_chr4_0055_Post_translation_TC_sec_SPC_complex)
   H2O [cytoplasm] + PAS_chr4_0055_translocate_3 [cytoplasm] → PAS_chr4_0055 [endoplasmic reticulum] + PAS_chr4_0055_sp [endoplasmic reticulum]

4420. PAS_chr4_0055_export sp to cytosol (PAS_chr4_0055_export_sp_to_c)
   PAS_chr4_0055_sp [endoplasmic reticulum] → PAS_chr4_0055_sp [cytoplasm]

4421. PAS_chr4_0055_Survaliancecplx formation of misfoled protein_Yos9p_Hrd1p_Hrd3p (PAS_chr4_0055_ERADL_sec_Sbh1p_Sss1p_Ssh1p_Cdc48p_Ubx2p_Ufd1p_Npl4p_complex)
   8 Ubiquitin_for_Transfer [cytoplasm] + PAS_chr4_0055_misf_G5 [endoplasmic reticulum] → 8 Ubiquitin [cytoplasm] + PAS_chr4_0055_misf_G6 [cytoplasm]

4422. PAS_chr4_0055_COPII_common_ERGLA_Sec12p_Sar1p_Sec23p_Sec24p_Erv29p COPII formation (PAS_chr4_0055_COPII_ERGL_sec_Sec13p_Sec31p_Sec16p_Sed4p_Sec5p_Sec17p_complex)
   PAS_chr4_0055_COP_coated [endoplasmic reticulum] → PAS_chr4_0055_COP_coated [cytoplasm]

4423. PAS_chr4_0055_COPII_common_ERGLA_Ypt1p_Uso1p_bug1p_Bet3p_Bet5p_Trs20p_Trs23p_Trs31p_Trs33p COPII fusion (PAS_chr4_0055_COPII_ERGL_sec_Ypt1p_Uso1p_bug1p_Bet3p_Bet5p_Trs20p_Trs23p_Trs31p_Trs33p_complex)
   H2O [cytoplasm] + GTP [cytoplasm] + PAS_chr4_0055_COP_coated [cytoplasm] → H+ [cytoplasm] + Phosphate [cytoplasm] + GDP [cytoplasm] + PAS_chr4_0055 [Golgi]

4424. PAS chr4 0055 mature transportFromGolgiToOthercompartment (PAS_chr4_0055_transportFromGolgiToOthercompartment)
   PAS_chr4_0055_mature [Golgi] → PAS_chr4_0055_folding [mitochondrion]

4425. PPPGOm_no_1_fwd_complex_formation
   PAS_chr4_0055_folding [mitochondrion] → PPPGOm_no_1_fwd_complex [cytoplasm]

4426. PAS_chr4_0063_Post_translation_PSTA_sec_BIP_NEFS_complex
   12 H2O [cytoplasm] + 12 ATP [cytoplasm] + PAS_chr4_0063_translocate_3 [cytoplasm] → 12 H+ [cytoplasm] + 12 Phosphate [cytoplasm] + 12 ADP [cytoplasm] + PAS_chr4_0063 [endoplasmic reticulum]

4427. PAS_chr4_0063_Signal peptidase (PAS_chr4_0063_Post_translation_TC_sec_SPC_complex)
   H2O [cytoplasm] + PAS_chr4_0063_translocate_3 [cytoplasm] → PAS_chr4_0063 [endoplasmic reticulum] + PAS_chr4_0063_sp [endoplasmic reticulum]

4428. PAS_chr4_0063_export sp to cytosol (PAS_chr4_0063_export_sp_to_c)
   PAS_chr4_0063_sp [endoplasmic reticulum] → PAS_chr4_0063_sp [cytoplasm]

4429. PAS chr4 0063 M9 ERADM sec Sbh1p Sss1p Ssh1p Cdc48p Ubx2p Ufd1p Npl4p complex (PAS_chr4_0063_ERADM_sec_Sbh1p_Sss1p_Ssh1p_Cdc48p_Ubx2p_Ufd1p_Npl4p_complex)
   8 Ubiquitin_for_Transfer [cytoplasm] + PAS_chr4_0063_M9_misf_G5 [endoplasmic reticulum] → 8 Ubiquitin [cytoplasm] + PAS_chr4_0063_M9_misf_G6 [cytoplasm]

4430. PAS chr4 0063 M9 ERAD sec Dsk2p Rad23p Png1p Uba1p complex (PAS_chr4_0063_ERAD7A_sec_Dsk2p_Rad23p_Png1p_Uba1p_complex)
   PAS_chr4_0063_M9_misf_G6 [cytoplasm] → 2 N-Acetyl-D-glucosamine 1-phosphate [cytoplasm] + 7 D-Mannose [endoplasmic reticulum] + PAS_chr4_0063_misfolding [cytoplasm]

4431. PAS_chr4_0063_M8_COPII_common_ERGLA_Sec12p_Sar1p_Sec23p_Sec24p_Erv29p COPII formation (PAS_chr4_0063_COPII_ERGL_sec_Sec13p_Sec31p_Sec16p_Sed4p_Sec5p_Sec17p_complex)
   PAS_chr4_0063_M8_COP_coated [endoplasmic reticulum] → PAS_chr4_0063_M8_COP_coated [cytoplasm]

4432. PAS_chr4_0063_M8_COPII_common_ERGLA_Ypt1p_Uso1p_bug1p_Bet3p_Bet5p_Trs20p_Trs23p_Trs31p_Trs33p COPII fusion (PAS_chr4_0063_COPII_ERGL_sec_Ypt1p_Uso1p_bug1p_Bet3p_Bet5p_Trs20p_Trs23p_Trs31p_Trs33p_complex)
   H2O [cytoplasm] + GTP [cytoplasm] + PAS_chr4_0063_M8_COP_coated [cytoplasm] → H+ [cytoplasm] + Phosphate [cytoplasm] + GDP [cytoplasm] + PAS_chr4_0063_M8 [Golgi]

4433. PAS chr4 0063 M8 GNG G4 mature GLER COPI formation Arf1p Gea2p Rer1p Erd2p Cop1p Sec26p Sec27p Sec21p Ret2p Sec28p Ret3p (PAS_chr4_0063_GLER_COPI_formation_sec_Arf1p_Gea2p_Rer1p_Erd2p_Cop1p_Sec26p_Sec27p_Sec21p_Ret2p_Sec28p_Ret3p_complex)
   2 H2O [cytoplasm] + 2 GTP [cytoplasm] + PAS_chr4_0063_M8_GNG_G4_mature [Golgi] → 2 H+ [cytoplasm] + 2 Phosphate [cytoplasm] + 2 GDP [cytoplasm] + PAS_chr4_0063_M8_GNG_G4_mature_COPI_G1 [cytoplasm]

4434. PAS chr4 0063 M8 GNG G4 mature GLER COPI uncoating and fission Rer1p Ret2p Cop1p Sec27p Sec21p Bet1p (PAS_chr4_0063_GLER_COPI_uncoating_and_fission_sec_Rer1p_Ret2p_Cop1p_Sec27p_Sec21p_Bet1p_complex)
   PAS_chr4_0063_M8_GNG_G4_mature_COPI_G1 [cytoplasm] → PAS_chr4_0063_mature [endoplasmic reticulum]

4435. PAS_chr4_0063_M8_GNG_G4_mature_GLER3_final demand (PAS_chr4_0063_GLER3_Final_demand)
   PAS_chr4_0063_mature [endoplasmic reticulum] → PAS_chr4_0063_folding [endoplasmic reticulum membrane]

4436. C14STR_no_2_fwd_complex_formation
   PAS_chr4_0063_folding [endoplasmic reticulum membrane] → C14STR_no_2_fwd_complex [cytoplasm]

4437. C24STRer_no_1_fwd_complex_formation
   PAS_chr4_0063_folding [endoplasmic reticulum membrane] → C24STRer_no_1_fwd_complex [cytoplasm]

4438. Importing PAS_chr4_0101 into m (PAS_chr4_0101_importing_m)
   PAS_chr4_0101_peptide [cytoplasm] → PAS_chr4_0101_peptide [mitochondrion]

4439. export PAS_chr4_0101 subunit from m (PAS_chr4_0101_subunit_export_m)
   PAS_chr4_0101_subunit [mitochondrion] → PAS_chr4_0101_subunit [cytoplasm]

4440. PAS_chr4_0111_Post_translation_PSTA_sec_BIP_NEFS_complex
   14 H2O [cytoplasm] + 14 ATP [cytoplasm] + PAS_chr4_0111_translocate_3 [cytoplasm] → 14 H+ [cytoplasm] + 14 Phosphate [cytoplasm] + 14 ADP [cytoplasm] + PAS_chr4_0111 [endoplasmic reticulum]

4441. PAS_chr4_0111_Signal peptidase (PAS_chr4_0111_Post_translation_TC_sec_SPC_complex)
   H2O [cytoplasm] + PAS_chr4_0111_translocate_3 [cytoplasm] → PAS_chr4_0111 [endoplasmic reticulum] + PAS_chr4_0111_sp [endoplasmic reticulum]

4442. PAS_chr4_0111_export sp to cytosol (PAS_chr4_0111_export_sp_to_c)
   PAS_chr4_0111_sp [endoplasmic reticulum] → PAS_chr4_0111_sp [cytoplasm]

4443. PAS chr4 0111 M9 ERADM sec Sbh1p Sss1p Ssh1p Cdc48p Ubx2p Ufd1p Npl4p complex (PAS_chr4_0111_ERADM_sec_Sbh1p_Sss1p_Ssh1p_Cdc48p_Ubx2p_Ufd1p_Npl4p_complex)
   8 Ubiquitin_for_Transfer [cytoplasm] + PAS_chr4_0111_M9_misf_G5 [endoplasmic reticulum] → 8 Ubiquitin [cytoplasm] + PAS_chr4_0111_M9_misf_G6 [cytoplasm]

4444. PAS chr4 0111 M9 ERAD sec Dsk2p Rad23p Png1p Uba1p complex (PAS_chr4_0111_ERAD7A_sec_Dsk2p_Rad23p_Png1p_Uba1p_complex)
   PAS_chr4_0111_M9_misf_G6 [cytoplasm] → 4 N-Acetyl-D-glucosamine 1-phosphate [cytoplasm] + 14 D-Mannose [endoplasmic reticulum] + PAS_chr4_0111_misfolding [cytoplasm]

4445. PAS_chr4_0111_M8_COPII_common_ERGLA_Sec12p_Sar1p_Sec23p_Sec24p_Erv29p COPII formation (PAS_chr4_0111_COPII_ERGL_sec_Sec13p_Sec31p_Sec16p_Sed4p_Sec5p_Sec17p_complex)
   PAS_chr4_0111_M8_COP_coated [endoplasmic reticulum] → PAS_chr4_0111_M8_COP_coated [cytoplasm]

4446. PAS_chr4_0111_M8_COPII_common_ERGLA_Ypt1p_Uso1p_bug1p_Bet3p_Bet5p_Trs20p_Trs23p_Trs31p_Trs33p COPII fusion (PAS_chr4_0111_COPII_ERGL_sec_Ypt1p_Uso1p_bug1p_Bet3p_Bet5p_Trs20p_Trs23p_Trs31p_Trs33p_complex)
   H2O [cytoplasm] + GTP [cytoplasm] + PAS_chr4_0111_M8_COP_coated [cytoplasm] → H+ [cytoplasm] + Phosphate [cytoplasm] + GDP [cytoplasm] + PAS_chr4_0111_M8 [Golgi]

4447. PAS chr4 0111 M8 GNG G4 mature GLER COPI formation Arf1p Gea2p Rer1p Erd2p Cop1p Sec26p Sec27p Sec21p Ret2p Sec28p Ret3p (PAS_chr4_0111_GLER_COPI_formation_sec_Arf1p_Gea2p_Rer1p_Erd2p_Cop1p_Sec26p_Sec27p_Sec21p_Ret2p_Sec28p_Ret3p_complex)
   2 H2O [cytoplasm] + 2 GTP [cytoplasm] + PAS_chr4_0111_M8_GNG_G4_mature [Golgi] → 2 H+ [cytoplasm] + 2 Phosphate [cytoplasm] + 2 GDP [cytoplasm] + PAS_chr4_0111_M8_GNG_G4_mature_COPI_G1 [cytoplasm]

4448. PAS chr4 0111 M8 GNG G4 mature GLER COPI uncoating and fission Rer1p Ret2p Cop1p Sec27p Sec21p Bet1p (PAS_chr4_0111_GLER_COPI_uncoating_and_fission_sec_Rer1p_Ret2p_Cop1p_Sec27p_Sec21p_Bet1p_complex)
   PAS_chr4_0111_M8_GNG_G4_mature_COPI_G1 [cytoplasm] → PAS_chr4_0111_mature [endoplasmic reticulum]

4449. PAS_chr4_0111_M8_GNG_G4_mature_GLER3_final demand (PAS_chr4_0111_GLER3_Final_demand)
   PAS_chr4_0111_mature [endoplasmic reticulum] → PAS_chr4_0111_folding [endoplasmic reticulum membrane]

4450. METt2r_no_7_fwd_complex_formation
   PAS_chr4_0111_folding [endoplasmic reticulum membrane] → METt2r_no_7_fwd_complex [cytoplasm]

4451. METt2r_no_7_rvs_complex_formation
   PAS_chr4_0111_folding [endoplasmic reticulum membrane] → METt2r_no_7_rvs_complex [cytoplasm]

4452. Importing PAS_chr4_0120 into m (PAS_chr4_0120_importing_m)
   PAS_chr4_0120_peptide [cytoplasm] → PAS_chr4_0120_peptide [mitochondrion]

4453. export PAS_chr4_0120 subunit from m (PAS_chr4_0120_subunit_export_m)
   PAS_chr4_0120_subunit [mitochondrion] → PAS_chr4_0120_subunit [cytoplasm]

4454. Importing PAS_chr4_0122 into m (PAS_chr4_0122_importing_m)
   PAS_chr4_0122_peptide [cytoplasm] → PAS_chr4_0122_peptide [mitochondrion]

4455. export PAS_chr4_0122 subunit from m (PAS_chr4_0122_subunit_export_m)
   PAS_chr4_0122_subunit [mitochondrion] → PAS_chr4_0122_subunit [cytoplasm]

4456. Importing PAS_chr4_0138 into m (PAS_chr4_0138_importing_m)
   PAS_chr4_0138_peptide [cytoplasm] → PAS_chr4_0138_peptide [mitochondrion]

4457. export PAS_chr4_0138 subunit from m (PAS_chr4_0138_subunit_export_m)
   PAS_chr4_0138_subunit [mitochondrion] → PAS_chr4_0138_subunit [cytoplasm]

4458. Importing PAS_chr4_0142 into m (PAS_chr4_0142_importing_m)
   PAS_chr4_0142_peptide [cytoplasm] → PAS_chr4_0142_peptide [mitochondrion]

4459. export PAS_chr4_0142 subunit from m (PAS_chr4_0142_subunit_export_m)
   PAS_chr4_0142_subunit [mitochondrion] → PAS_chr4_0142_subunit [cytoplasm]

4460. PAS_chr4_0149 Signal peptidase (PAS_chr4_0149_co_translation_TC_sec_SPC_complex)
   H2O [cytoplasm] + PAS_chr4_0149_translocate_3 [cytoplasm] → PAS_chr4_0149 [endoplasmic reticulum] + PAS_chr4_0149_sp [endoplasmic reticulum]

4461. PAS_chr4_0149_export sp to cytosol (PAS_chr4_0149_export_sp_to_c)
   PAS_chr4_0149_sp [endoplasmic reticulum] → PAS_chr4_0149_sp [cytoplasm]

4462. PAS chr4 0149 M9 ERADM sec Sbh1p Sss1p Ssh1p Cdc48p Ubx2p Ufd1p Npl4p complex (PAS_chr4_0149_ERADM_sec_Sbh1p_Sss1p_Ssh1p_Cdc48p_Ubx2p_Ufd1p_Npl4p_complex)
   8 Ubiquitin_for_Transfer [cytoplasm] + PAS_chr4_0149_M9_misf_G5 [endoplasmic reticulum] → 8 Ubiquitin [cytoplasm] + PAS_chr4_0149_M9_misf_G6 [cytoplasm]

4463. PAS chr4 0149 M9 ERAD sec Dsk2p Rad23p Png1p Uba1p complex (PAS_chr4_0149_ERAD7A_sec_Dsk2p_Rad23p_Png1p_Uba1p_complex)
   PAS_chr4_0149_M9_misf_G6 [cytoplasm] → 4 N-Acetyl-D-glucosamine 1-phosphate [cytoplasm] + 14 D-Mannose [endoplasmic reticulum] + PAS_chr4_0149_misfolding [cytoplasm]

4464. PAS_chr4_0149_M8_COPII_common_ERGLA_Sec12p_Sar1p_Sec23p_Sec24p_Erv29p COPII formation (PAS_chr4_0149_COPII_ERGL_sec_Sec13p_Sec31p_Sec16p_Sed4p_Sec5p_Sec17p_complex)
   PAS_chr4_0149_M8_COP_coated [endoplasmic reticulum] → PAS_chr4_0149_M8_COP_coated [cytoplasm]

4465. PAS_chr4_0149_M8_COPII_common_ERGLA_Ypt1p_Uso1p_bug1p_Bet3p_Bet5p_Trs20p_Trs23p_Trs31p_Trs33p COPII fusion (PAS_chr4_0149_COPII_ERGL_sec_Ypt1p_Uso1p_bug1p_Bet3p_Bet5p_Trs20p_Trs23p_Trs31p_Trs33p_complex)
   H2O [cytoplasm] + GTP [cytoplasm] + PAS_chr4_0149_M8_COP_coated [cytoplasm] → H+ [cytoplasm] + Phosphate [cytoplasm] + GDP [cytoplasm] + PAS_chr4_0149_M8 [Golgi]

4466. PAS chr4 0149 M8 GNG G4 mature GLER COPI formation Arf1p Gea2p Rer1p Erd2p Cop1p Sec26p Sec27p Sec21p Ret2p Sec28p Ret3p (PAS_chr4_0149_GLER_COPI_formation_sec_Arf1p_Gea2p_Rer1p_Erd2p_Cop1p_Sec26p_Sec27p_Sec21p_Ret2p_Sec28p_Ret3p_complex)
   2 H2O [cytoplasm] + 2 GTP [cytoplasm] + PAS_chr4_0149_M8_GNG_G4_mature [Golgi] → 2 H+ [cytoplasm] + 2 Phosphate [cytoplasm] + 2 GDP [cytoplasm] + PAS_chr4_0149_M8_GNG_G4_mature_COPI_G1 [cytoplasm]

4467. PAS chr4 0149 M8 GNG G4 mature GLER COPI uncoating and fission Rer1p Ret2p Cop1p Sec27p Sec21p Bet1p (PAS_chr4_0149_GLER_COPI_uncoating_and_fission_sec_Rer1p_Ret2p_Cop1p_Sec27p_Sec21p_Bet1p_complex)
   PAS_chr4_0149_M8_GNG_G4_mature_COPI_G1 [cytoplasm] → PAS_chr4_0149_mature [endoplasmic reticulum]

4468. PAS_chr4_0149_M8_GNG_G4_mature_GLER3_final demand (PAS_chr4_0149_GLER3_Final_demand)
   PAS_chr4_0149_mature [endoplasmic reticulum] → PAS_chr4_0149_folding [endoplasmic reticulum membrane]

4469. C22STDSx_no_4_fwd_complex_formation
   PAS_chr4_0149_folding [endoplasmic reticulum membrane] → C22STDSx_no_4_fwd_complex [cytoplasm]

4470. LNS14DMx_no_4_fwd_complex_formation
   PAS_chr4_0149_folding [endoplasmic reticulum membrane] → LNS14DMx_no_4_fwd_complex [cytoplasm]

4471. FCYTB5R_no_1_fwd_complex_formation
   PAS_chr4_0149_folding [endoplasmic reticulum membrane] → FCYTB5R_no_1_fwd_complex [cytoplasm]

4472. SQLErx_no_4_fwd_complex_formation
   PAS_chr4_0149_folding [endoplasmic reticulum membrane] → SQLErx_no_4_fwd_complex [cytoplasm]

4473. Importing PAS_chr4_0152 into p (PAS_chr4_0152_importing_p)
   PAS_chr4_0152_peptide [cytoplasm] → PAS_chr4_0152_peptide [peroxisome]

4474. export PAS_chr4_0152 subunit from p (PAS_chr4_0152_subunit_export_p)
   PAS_chr4_0152_subunit [peroxisome] → PAS_chr4_0152_subunit [cytoplasm]

4475. PAS_chr4_0153 Signal peptidase (PAS_chr4_0153_co_translation_TC_sec_SPC_complex)
   H2O [cytoplasm] + PAS_chr4_0153_translocate_3 [cytoplasm] → PAS_chr4_0153 [endoplasmic reticulum] + PAS_chr4_0153_sp [endoplasmic reticulum]

4476. PAS_chr4_0153_export sp to cytosol (PAS_chr4_0153_export_sp_to_c)
   PAS_chr4_0153_sp [endoplasmic reticulum] → PAS_chr4_0153_sp [cytoplasm]

4477. PAS_chr4_0153_GPI_G6_M9_Survaliancecplx formation of misfoled protein_Yos9p_Hrd1p_Hrd3p (PAS_chr4_0153_ERADL_sec_Sbh1p_Sss1p_Ssh1p_Cdc48p_Ubx2p_Ufd1p_Npl4p_complex)
   8 Ubiquitin_for_Transfer [cytoplasm] + PAS_chr4_0153_GPI_G6_M9_misf_G5 [endoplasmic reticulum] → 8 Ubiquitin [cytoplasm] + PAS_chr4_0153_GPI_G6_M9_misf_G6 [cytoplasm]

4478. PAS chr4 0153 GPI G6 M9 ERAD sec Dsk2p Rad23p Png1p Uba1p complex (PAS_chr4_0153_ERAD7A_sec_Dsk2p_Rad23p_Png1p_Uba1p_complex)
   PAS_chr4_0153_GPI_G6_M9_misf_G6 [cytoplasm] → 10 N-Acetyl-D-glucosamine 1-phosphate [cytoplasm] + 35 D-Mannose [endoplasmic reticulum] + PAS_chr4_0153_misfolding [cytoplasm]

4479. PAS_chr4_0153_GPI_G6_M8_COPII_GPI_ERGLB_Sec13p_Sec31p_Sec16p_Sed4p_Sec5p_Sec17p COPII formation (PAS_chr4_0153_COPII_ERGL_sec_Sec13p_Sec31p_Sec16p_Sed4p_Sec5p_Sec17p_complex)
   PAS_chr4_0153_GPI_G6_M8_GPI_G1_COP [endoplasmic reticulum] → PAS_chr4_0153_GPI_G6_M8_GPI_G2_COP [cytoplasm]

4480. PAS_chr4_0153_GPI_G6_M8_COPII_GPI_ERGLB_Ypt1p_Uso1p_Bet3p_Bet5p_Trs20p_Trs23p_Trs31p_Trs33p_complex COPII fusion (PAS_chr4_0153_COPII_ERGL_sec_Ypt1p_Uso1p_Bet3p_Bet5p_Trs20p_Trs23p_Trs31p_Trs33p_complex)
   H2O [cytoplasm] + GTP [cytoplasm] + PAS_chr4_0153_GPI_G6_M8_GPI_G2_COP [cytoplasm] → H+ [cytoplasm] + Phosphate [cytoplasm] + GDP [cytoplasm] + PAS_chr4_0153_GPI_G6_M8 [Golgi]

4481. PAS chr4 0153 GPI G6 M8 GNG G4 mature HDSVI Arf1p Pep12p Swa2p Chc1p Clc1p Apl4p Apl2p Apm1p Aps1p (PAS_chr4_0153_HDSVI_sec_Arf1p_Pep12p_Swa2p_Chc1p_Clc1p_Apl4p_Apl2p_Apm1p_Aps1p_complex)
   H2O [cytoplasm] + GTP [cytoplasm] + PAS_chr4_0153_GPI_G6_M8_GNG_G4_mature [Golgi] → H+ [cytoplasm] + Phosphate [cytoplasm] + GDP [cytoplasm] + PAS_chr4_0153_GPI_G6_M8_GNG_G4_mature [cell envelope]

4482. PAS chr4 0153 GPI G6 M8 GNG G4 mature HDSVII Vps1p Chc1p Clc1p (PAS_chr4_0153_HDSVII_sec_Vps1p_Chc1p_Clc1p_complex)
   H2O [cytoplasm] + GTP [cytoplasm] + PAS_chr4_0153_GPI_G6_M8_GNG_G4_mature [cell envelope] → H+ [cytoplasm] + Phosphate [cytoplasm] + GDP [cytoplasm] + PAS_chr4_0153_folding [extracellular]

4483. pla2_2e_no_1_fwd_complex_formation
   PAS_chr4_0153_folding [extracellular] → pla2_2e_no_1_fwd_complex [cytoplasm]

4484. plbpc_ppe2_no_1_fwd_complex_formation
   PAS_chr4_0153_folding [extracellular] → plbpc_ppe2_no_1_fwd_complex [cytoplasm]

4485. PLBP1I_PPe_no_1_fwd_complex_formation
   PAS_chr4_0153_folding [extracellular] → PLBP1I_PPe_no_1_fwd_complex [cytoplasm]

4486. LPASE_no_2_fwd_complex_formation
   PAS_chr4_0153_folding [extracellular] → LPASE_no_2_fwd_complex [cytoplasm]

4487. lplipa2_no_1_fwd_complex_formation
   PAS_chr4_0153_folding [extracellular] → lplipa2_no_1_fwd_complex [cytoplasm]

4488. pla2_2_no_1_fwd_complex_formation
   PAS_chr4_0153_folding [extracellular] → pla2_2_no_1_fwd_complex [cytoplasm]

4489. plipa2_no_1_fwd_complex_formation
   PAS_chr4_0153_folding [extracellular] → plipa2_no_1_fwd_complex [cytoplasm]

4490. Importing PAS_chr4_0178 into n (PAS_chr4_0178_importing_n)
   PAS_chr4_0178_peptide [cytoplasm] → PAS_chr4_0178_peptide [nucleus]

4491. export PAS_chr4_0178 subunit from n (PAS_chr4_0178_subunit_export_n)
   PAS_chr4_0178_subunit [nucleus] → PAS_chr4_0178_subunit [cytoplasm]

4492. PAS_chr4_0198_Post_translation_PSTA_sec_BIP_NEFS_complex
   5 H2O [cytoplasm] + 5 ATP [cytoplasm] + PAS_chr4_0198_translocate_3 [cytoplasm] → 5 H+ [cytoplasm] + 5 Phosphate [cytoplasm] + 5 ADP [cytoplasm] + PAS_chr4_0198 [endoplasmic reticulum]

4493. PAS_chr4_0198_Signal peptidase (PAS_chr4_0198_Post_translation_TC_sec_SPC_complex)
   H2O [cytoplasm] + PAS_chr4_0198_translocate_3 [cytoplasm] → PAS_chr4_0198 [endoplasmic reticulum] + PAS_chr4_0198_sp [endoplasmic reticulum]

4494. PAS_chr4_0198_export sp to cytosol (PAS_chr4_0198_export_sp_to_c)
   PAS_chr4_0198_sp [endoplasmic reticulum] → PAS_chr4_0198_sp [cytoplasm]

4495. PAS_chr4_0198_M9_Survaliancecplx formation of misfoled protein_Yos9p_Hrd1p_Hrd3p (PAS_chr4_0198_ERADL_sec_Sbh1p_Sss1p_Ssh1p_Cdc48p_Ubx2p_Ufd1p_Npl4p_complex)
   8 Ubiquitin_for_Transfer [cytoplasm] + PAS_chr4_0198_M9_misf_G5 [endoplasmic reticulum] → 8 Ubiquitin [cytoplasm] + PAS_chr4_0198_M9_misf_G6 [cytoplasm]

4496. PAS chr4 0198 M9 ERAD sec Dsk2p Rad23p Png1p Uba1p complex (PAS_chr4_0198_ERAD7A_sec_Dsk2p_Rad23p_Png1p_Uba1p_complex)
   PAS_chr4_0198_M9_misf_G6 [cytoplasm] → 2 N-Acetyl-D-glucosamine 1-phosphate [cytoplasm] + 7 D-Mannose [endoplasmic reticulum] + PAS_chr4_0198_misfolding [cytoplasm]

4497. PAS_chr4_0198_M8_COPII_common_ERGLA_Sec12p_Sar1p_Sec23p_Sec24p_Erv29p COPII formation (PAS_chr4_0198_COPII_ERGL_sec_Sec13p_Sec31p_Sec16p_Sed4p_Sec5p_Sec17p_complex)
   PAS_chr4_0198_M8_COP_coated [endoplasmic reticulum] → PAS_chr4_0198_M8_COP_coated [cytoplasm]

4498. PAS_chr4_0198_M8_COPII_common_ERGLA_Ypt1p_Uso1p_Bet3p_Bet5p_Trs20p_Trs23p_Trs31p_Trs33p COPII fusion (PAS_chr4_0198_COPII_ERGL_sec_Ypt1p_Uso1p_Bet3p_Bet5p_Trs20p_Trs23p_Trs31p_Trs33p_complex)
   H2O [cytoplasm] + GTP [cytoplasm] + PAS_chr4_0198_M8_COP_coated [cytoplasm] → H+ [cytoplasm] + Phosphate [cytoplasm] + GDP [cytoplasm] + PAS_chr4_0198_M8 [Golgi]

4499. PAS chr4 0198 M8 GNG G4 mature GLER COPI formation Arf1p Gea2p Rer1p Erd2p Cop1p Sec26p Sec27p Sec21p Ret2p Sec28p Ret3p (PAS_chr4_0198_GLER_COPI_formation_sec_Arf1p_Gea2p_Rer1p_Erd2p_Cop1p_Sec26p_Sec27p_Sec21p_Ret2p_Sec28p_Ret3p_complex)
   2 H2O [cytoplasm] + 2 GTP [cytoplasm] + PAS_chr4_0198_M8_GNG_G4_mature [Golgi] → 2 H+ [cytoplasm] + 2 Phosphate [cytoplasm] + 2 GDP [cytoplasm] + PAS_chr4_0198_M8_GNG_G4_mature_COPI_G1 [cytoplasm]

4500. PAS chr4 0198 M8 GNG G4 mature GLER COPI uncoating and fission Rer1p Ret2p Cop1p Sec27p Sec21p Bet1p (PAS_chr4_0198_GLER_COPI_uncoating_and_fission_sec_Rer1p_Ret2p_Cop1p_Sec27p_Sec21p_Bet1p_complex)
   PAS_chr4_0198_M8_GNG_G4_mature_COPI_G1 [cytoplasm] → PAS_chr4_0198_mature [endoplasmic reticulum]

4501. PAS_chr4_0198_M8_GNG_G4_mature_GLER3_final demand (PAS_chr4_0198_GLER3_Final_demand)
   PAS_chr4_0198_mature [endoplasmic reticulum] → PAS_chr4_0198_folding [endoplasmic reticulum membrane]

4502. C8STI_no_1_fwd_complex_formation
   PAS_chr4_0198_folding [endoplasmic reticulum membrane] → C8STI_no_1_fwd_complex [cytoplasm]

4503. Importing PAS_chr4_0210 into m (PAS_chr4_0210_importing_m)
   PAS_chr4_0210_peptide [cytoplasm] → PAS_chr4_0210_peptide [mitochondrion]

4504. export PAS_chr4_0210 subunit from m (PAS_chr4_0210_subunit_export_m)
   PAS_chr4_0210_subunit [mitochondrion] → PAS_chr4_0210_subunit [cytoplasm]

4505. Importing PAS_chr4_0213 into m (PAS_chr4_0213_importing_m)
   PAS_chr4_0213_peptide [cytoplasm] → PAS_chr4_0213_peptide [mitochondrion]

4506. export PAS_chr4_0213 subunit from m (PAS_chr4_0213_subunit_export_m)
   PAS_chr4_0213_subunit [mitochondrion] → PAS_chr4_0213_subunit [cytoplasm]

4507. Importing PAS_chr4_0219 into v (PAS_chr4_0219_importing_v)
   PAS_chr4_0219_peptide [cytoplasm] → PAS_chr4_0219_peptide [vacuole]

4508. export PAS_chr4_0219 subunit from v (PAS_chr4_0219_subunit_export_v)
   PAS_chr4_0219_subunit [vacuole] → PAS_chr4_0219_subunit [cytoplasm]

4509. Importing PAS_chr4_0228 into m (PAS_chr4_0228_importing_m)
   PAS_chr4_0228_peptide [cytoplasm] → PAS_chr4_0228_peptide [mitochondrion]

4510. export PAS_chr4_0228 subunit from m (PAS_chr4_0228_subunit_export_m)
   PAS_chr4_0228_subunit [mitochondrion] → PAS_chr4_0228_subunit [cytoplasm]

4511. Importing PAS_chr4_0229 into n (PAS_chr4_0229_importing_n)
   PAS_chr4_0229_peptide [cytoplasm] → PAS_chr4_0229_peptide [nucleus]

4512. export PAS_chr4_0229 subunit from n (PAS_chr4_0229_subunit_export_n)
   PAS_chr4_0229_subunit [nucleus] → PAS_chr4_0229_subunit [cytoplasm]

4513. Importing PAS_chr4_0239 into n (PAS_chr4_0239_importing_n)
   PAS_chr4_0239_peptide [cytoplasm] → PAS_chr4_0239_peptide [nucleus]

4514. export PAS_chr4_0239 subunit from n (PAS_chr4_0239_subunit_export_n)
   PAS_chr4_0239_subunit [nucleus] → PAS_chr4_0239_subunit [cytoplasm]

4515. Importing PAS_chr4_0245 into m (PAS_chr4_0245_importing_m)
   PAS_chr4_0245_peptide [cytoplasm] → PAS_chr4_0245_peptide [mitochondrion]

4516. export PAS_chr4_0245 subunit from m (PAS_chr4_0245_subunit_export_m)
   PAS_chr4_0245_subunit [mitochondrion] → PAS_chr4_0245_subunit [cytoplasm]

4517. Importing PAS_chr4_0248 into m (PAS_chr4_0248_importing_m)
   PAS_chr4_0248_peptide [cytoplasm] → PAS_chr4_0248_peptide [mitochondrion]

4518. export PAS_chr4_0248 subunit from m (PAS_chr4_0248_subunit_export_m)
   PAS_chr4_0248_subunit [mitochondrion] → PAS_chr4_0248_subunit [cytoplasm]

4519. PAS_chr4_0254_Post_translation_PSTA_sec_BIP_NEFS_complex
   16 H2O [cytoplasm] + 16 ATP [cytoplasm] + PAS_chr4_0254_translocate_3 [cytoplasm] → 16 H+ [cytoplasm] + 16 Phosphate [cytoplasm] + 16 ADP [cytoplasm] + PAS_chr4_0254 [endoplasmic reticulum]

4520. PAS_chr4_0254_Signal peptidase (PAS_chr4_0254_Post_translation_TC_sec_SPC_complex)
   H2O [cytoplasm] + PAS_chr4_0254_translocate_3 [cytoplasm] → PAS_chr4_0254 [endoplasmic reticulum] + PAS_chr4_0254_sp [endoplasmic reticulum]

4521. PAS_chr4_0254_export sp to cytosol (PAS_chr4_0254_export_sp_to_c)
   PAS_chr4_0254_sp [endoplasmic reticulum] → PAS_chr4_0254_sp [cytoplasm]

4522. PAS chr4 0254 M9 ERADM sec Sbh1p Sss1p Ssh1p Cdc48p Ubx2p Ufd1p Npl4p complex (PAS_chr4_0254_ERADM_sec_Sbh1p_Sss1p_Ssh1p_Cdc48p_Ubx2p_Ufd1p_Npl4p_complex)
   8 Ubiquitin_for_Transfer [cytoplasm] + PAS_chr4_0254_M9_misf_G5 [endoplasmic reticulum] → 8 Ubiquitin [cytoplasm] + PAS_chr4_0254_M9_misf_G6 [cytoplasm]

4523. PAS chr4 0254 M9 ERAD sec Dsk2p Rad23p Png1p Uba1p complex (PAS_chr4_0254_ERAD7A_sec_Dsk2p_Rad23p_Png1p_Uba1p_complex)
   PAS_chr4_0254_M9_misf_G6 [cytoplasm] → 4 N-Acetyl-D-glucosamine 1-phosphate [cytoplasm] + 14 D-Mannose [endoplasmic reticulum] + PAS_chr4_0254_misfolding [cytoplasm]

4524. PAS_chr4_0254_M8_COPII_common_ERGLA_Sec12p_Sar1p_Sec23p_Sec24p_Erv29p COPII formation (PAS_chr4_0254_COPII_ERGL_sec_Sec13p_Sec31p_Sec16p_Sed4p_Sec5p_Sec17p_complex)
   PAS_chr4_0254_M8_COP_coated [endoplasmic reticulum] → PAS_chr4_0254_M8_COP_coated [cytoplasm]

4525. PAS_chr4_0254_M8_COPII_common_ERGLA_Ypt1p_Uso1p_bug1p_Bet3p_Bet5p_Trs20p_Trs23p_Trs31p_Trs33p COPII fusion (PAS_chr4_0254_COPII_ERGL_sec_Ypt1p_Uso1p_bug1p_Bet3p_Bet5p_Trs20p_Trs23p_Trs31p_Trs33p_complex)
   H2O [cytoplasm] + GTP [cytoplasm] + PAS_chr4_0254_M8_COP_coated [cytoplasm] → H+ [cytoplasm] + Phosphate [cytoplasm] + GDP [cytoplasm] + PAS_chr4_0254_M8 [Golgi]

4526. PAS chr4 0254 M8 GNG G4 mature GLER COPI formation Arf1p Gea2p Rer1p Erd2p Cop1p Sec26p Sec27p Sec21p Ret2p Sec28p Ret3p (PAS_chr4_0254_GLER_COPI_formation_sec_Arf1p_Gea2p_Rer1p_Erd2p_Cop1p_Sec26p_Sec27p_Sec21p_Ret2p_Sec28p_Ret3p_complex)
   2 H2O [cytoplasm] + 2 GTP [cytoplasm] + PAS_chr4_0254_M8_GNG_G4_mature [Golgi] → 2 H+ [cytoplasm] + 2 Phosphate [cytoplasm] + 2 GDP [cytoplasm] + PAS_chr4_0254_M8_GNG_G4_mature_COPI_G1 [cytoplasm]

4527. PAS chr4 0254 M8 GNG G4 mature GLER COPI uncoating and fission Rer1p Ret2p Cop1p Sec27p Sec21p Bet1p (PAS_chr4_0254_GLER_COPI_uncoating_and_fission_sec_Rer1p_Ret2p_Cop1p_Sec27p_Sec21p_Bet1p_complex)
   PAS_chr4_0254_M8_GNG_G4_mature_COPI_G1 [cytoplasm] → PAS_chr4_0254_mature [endoplasmic reticulum]

4528. PAS_chr4_0254_M8_GNG_G4_mature_GLER3_final demand (PAS_chr4_0254_GLER3_Final_demand)
   PAS_chr4_0254_mature [endoplasmic reticulum] → PAS_chr4_0254_folding [endoplasmic reticulum membrane]

4529. PUTA3_no_2_fwd_complex_formation
   PAS_chr4_0254_folding [endoplasmic reticulum membrane] → PUTA3_no_2_fwd_complex [cytoplasm]

4530. PUTA3_no_2_rvs_complex_formation
   PAS_chr4_0254_folding [endoplasmic reticulum membrane] → PUTA3_no_2_rvs_complex [cytoplasm]

4531. PAS_chr4_0259_Post_translation_PSTA_sec_BIP_NEFS_complex
   12 H2O [cytoplasm] + 12 ATP [cytoplasm] + PAS_chr4_0259_translocate_3 [cytoplasm] → 12 H+ [cytoplasm] + 12 Phosphate [cytoplasm] + 12 ADP [cytoplasm] + PAS_chr4_0259 [endoplasmic reticulum]

4532. PAS_chr4_0259_Signal peptidase (PAS_chr4_0259_Post_translation_TC_sec_SPC_complex)
   H2O [cytoplasm] + PAS_chr4_0259_translocate_3 [cytoplasm] → PAS_chr4_0259 [endoplasmic reticulum] + PAS_chr4_0259_sp [endoplasmic reticulum]

4533. PAS_chr4_0259_export sp to cytosol (PAS_chr4_0259_export_sp_to_c)
   PAS_chr4_0259_sp [endoplasmic reticulum] → PAS_chr4_0259_sp [cytoplasm]

4534. PAS_chr4_0259_ERADM_sec_Sbh1p_Sss1p_Ssh1p_Cdc48p_Ubx2p_Ufd1p_Npl4p_complex
   8 Ubiquitin_for_Transfer [cytoplasm] + PAS_chr4_0259_misf_G5 [endoplasmic reticulum] → 8 Ubiquitin [cytoplasm] + PAS_chr4_0259_misf_G6 [cytoplasm]

4535. PAS_chr4_0259_COPII_common_ERGLA_Sec12p_Sar1p_Sec23p_Sec24p_Erv29p COPII formation (PAS_chr4_0259_COPII_ERGL_sec_Sec13p_Sec31p_Sec16p_Sed4p_Sec5p_Sec17p_complex)
   PAS_chr4_0259_COP_coated [endoplasmic reticulum] → PAS_chr4_0259_COP_coated [cytoplasm]

4536. PAS_chr4_0259_COPII_common_ERGLA_Ypt1p_Uso1p_bug1p_Bet3p_Bet5p_Trs20p_Trs23p_Trs31p_Trs33p COPII fusion (PAS_chr4_0259_COPII_ERGL_sec_Ypt1p_Uso1p_bug1p_Bet3p_Bet5p_Trs20p_Trs23p_Trs31p_Trs33p_complex)
   H2O [cytoplasm] + GTP [cytoplasm] + PAS_chr4_0259_COP_coated [cytoplasm] → H+ [cytoplasm] + Phosphate [cytoplasm] + GDP [cytoplasm] + PAS_chr4_0259 [Golgi]

4537. PAS chr4 0259 mature GLER COPI formation Arf1p Gea2p Rer1p Erd2p Cop1p Sec26p Sec27p Sec21p Ret2p Sec28p Ret3p (PAS_chr4_0259_GLER_COPI_formation_sec_Arf1p_Gea2p_Rer1p_Erd2p_Cop1p_Sec26p_Sec27p_Sec21p_Ret2p_Sec28p_Ret3p_complex)
   2 H2O [cytoplasm] + 2 GTP [cytoplasm] + PAS_chr4_0259_mature [Golgi] → 2 H+ [cytoplasm] + 2 Phosphate [cytoplasm] + 2 GDP [cytoplasm] + PAS_chr4_0259_mature_COPI_G1 [cytoplasm]

4538. PAS chr4 0259 mature GLER COPI uncoating and fission Rer1p Ret2p Cop1p Sec27p Sec21p Bet1p (PAS_chr4_0259_GLER_COPI_uncoating_and_fission_sec_Rer1p_Ret2p_Cop1p_Sec27p_Sec21p_Bet1p_complex)
   PAS_chr4_0259_mature_COPI_G1 [cytoplasm] → PAS_chr4_0259_mature [endoplasmic reticulum]

4539. PAS_chr4_0259_mature_GLER3_final demand (PAS_chr4_0259_GLER3_Final_demand)
   PAS_chr4_0259_mature [endoplasmic reticulum] → PAS_chr4_0259_folding [endoplasmic reticulum membrane]

4540. FCYTDESAT18_no_1_fwd_complex_formation
   PAS_chr4_0259_folding [endoplasmic reticulum membrane] → FCYTDESAT18_no_1_fwd_complex [cytoplasm]

4541. PAS_chr4_0264_Post_translation_PSTA_sec_BIP_NEFS_complex
   6 H2O [cytoplasm] + 6 ATP [cytoplasm] + PAS_chr4_0264_translocate_3 [cytoplasm] → 6 H+ [cytoplasm] + 6 Phosphate [cytoplasm] + 6 ADP [cytoplasm] + PAS_chr4_0264 [endoplasmic reticulum]

4542. PAS_chr4_0264_Signal peptidase (PAS_chr4_0264_Post_translation_TC_sec_SPC_complex)
   H2O [cytoplasm] + PAS_chr4_0264_translocate_3 [cytoplasm] → PAS_chr4_0264 [endoplasmic reticulum] + PAS_chr4_0264_sp [endoplasmic reticulum]

4543. PAS_chr4_0264_export sp to cytosol (PAS_chr4_0264_export_sp_to_c)
   PAS_chr4_0264_sp [endoplasmic reticulum] → PAS_chr4_0264_sp [cytoplasm]

4544. PAS_chr4_0264_ERADM_sec_Sbh1p_Sss1p_Ssh1p_Cdc48p_Ubx2p_Ufd1p_Npl4p_complex
   8 Ubiquitin_for_Transfer [cytoplasm] + PAS_chr4_0264_misf_G5 [endoplasmic reticulum] → 8 Ubiquitin [cytoplasm] + PAS_chr4_0264_misf_G6 [cytoplasm]

4545. PAS_chr4_0264_COPII_common_ERGLA_Sec12p_Sar1p_Sec23p_Sec24p_Erv29p COPII formation (PAS_chr4_0264_COPII_ERGL_sec_Sec13p_Sec31p_Sec16p_Sed4p_Sec5p_Sec17p_complex)
   PAS_chr4_0264_COP_coated [endoplasmic reticulum] → PAS_chr4_0264_COP_coated [cytoplasm]

4546. PAS_chr4_0264_COPII_common_ERGLA_Ypt1p_Uso1p_bug1p_Bet3p_Bet5p_Trs20p_Trs23p_Trs31p_Trs33p COPII fusion (PAS_chr4_0264_COPII_ERGL_sec_Ypt1p_Uso1p_bug1p_Bet3p_Bet5p_Trs20p_Trs23p_Trs31p_Trs33p_complex)
   H2O [cytoplasm] + GTP [cytoplasm] + PAS_chr4_0264_COP_coated [cytoplasm] → H+ [cytoplasm] + Phosphate [cytoplasm] + GDP [cytoplasm] + PAS_chr4_0264 [Golgi]

4547. PAS chr4 0264 mature GLER COPI formation Arf1p Gea2p Rer1p Erd2p Cop1p Sec26p Sec27p Sec21p Ret2p Sec28p Ret3p (PAS_chr4_0264_GLER_COPI_formation_sec_Arf1p_Gea2p_Rer1p_Erd2p_Cop1p_Sec26p_Sec27p_Sec21p_Ret2p_Sec28p_Ret3p_complex)
   2 H2O [cytoplasm] + 2 GTP [cytoplasm] + PAS_chr4_0264_mature [Golgi] → 2 H+ [cytoplasm] + 2 Phosphate [cytoplasm] + 2 GDP [cytoplasm] + PAS_chr4_0264_mature_COPI_G1 [cytoplasm]

4548. PAS chr4 0264 mature GLER COPI uncoating and fission Rer1p Ret2p Cop1p Sec27p Sec21p Bet1p (PAS_chr4_0264_GLER_COPI_uncoating_and_fission_sec_Rer1p_Ret2p_Cop1p_Sec27p_Sec21p_Bet1p_complex)
   PAS_chr4_0264_mature_COPI_G1 [cytoplasm] → PAS_chr4_0264_mature [endoplasmic reticulum]

4549. PAS_chr4_0264_mature_GLER3_final demand (PAS_chr4_0264_GLER3_Final_demand)
   PAS_chr4_0264_mature [endoplasmic reticulum] → PAS_chr4_0264_folding [endoplasmic reticulum membrane]

4550. DOLPPP_no_1_fwd_complex_formation
   PAS_chr4_0264_folding [endoplasmic reticulum membrane] → DOLPPP_no_1_fwd_complex [cytoplasm]

4551. Importing PAS_chr4_0269 into n (PAS_chr4_0269_importing_n)
   PAS_chr4_0269_peptide [cytoplasm] → PAS_chr4_0269_peptide [nucleus]

4552. export PAS_chr4_0269 subunit from n (PAS_chr4_0269_subunit_export_n)
   PAS_chr4_0269_subunit [nucleus] → PAS_chr4_0269_subunit [cytoplasm]

4553. Importing PAS_chr4_0272 into m (PAS_chr4_0272_importing_m)
   PAS_chr4_0272_peptide [cytoplasm] → PAS_chr4_0272_peptide [mitochondrion]

4554. export PAS_chr4_0272 subunit from m (PAS_chr4_0272_subunit_export_m)
   PAS_chr4_0272_subunit [mitochondrion] → PAS_chr4_0272_subunit [cytoplasm]

4555. PAS_chr4_0283_Post_translation_PSTA_sec_BIP_NEFS_complex
   5 H2O [cytoplasm] + 5 ATP [cytoplasm] + PAS_chr4_0283_translocate_3 [cytoplasm] → 5 H+ [cytoplasm] + 5 Phosphate [cytoplasm] + 5 ADP [cytoplasm] + PAS_chr4_0283 [endoplasmic reticulum]

4556. PAS_chr4_0283_Signal peptidase (PAS_chr4_0283_Post_translation_TC_sec_SPC_complex)
   H2O [cytoplasm] + PAS_chr4_0283_translocate_3 [cytoplasm] → PAS_chr4_0283 [endoplasmic reticulum] + PAS_chr4_0283_sp [endoplasmic reticulum]

4557. PAS_chr4_0283_export sp to cytosol (PAS_chr4_0283_export_sp_to_c)
   PAS_chr4_0283_sp [endoplasmic reticulum] → PAS_chr4_0283_sp [cytoplasm]

4558. PAS_chr4_0283_M9_Survaliancecplx formation of misfoled protein_Yos9p_Hrd1p_Hrd3p (PAS_chr4_0283_ERADL_sec_Sbh1p_Sss1p_Ssh1p_Cdc48p_Ubx2p_Ufd1p_Npl4p_complex)
   8 Ubiquitin_for_Transfer [cytoplasm] + PAS_chr4_0283_M9_misf_G5 [endoplasmic reticulum] → 8 Ubiquitin [cytoplasm] + PAS_chr4_0283_M9_misf_G6 [cytoplasm]

4559. PAS chr4 0283 M9 ERAD sec Dsk2p Rad23p Png1p Uba1p complex (PAS_chr4_0283_ERAD7A_sec_Dsk2p_Rad23p_Png1p_Uba1p_complex)
   PAS_chr4_0283_M9_misf_G6 [cytoplasm] → 2 N-Acetyl-D-glucosamine 1-phosphate [cytoplasm] + 7 D-Mannose [endoplasmic reticulum] + PAS_chr4_0283_misfolding [cytoplasm]

4560. PAS_chr4_0283_M8_COPII_common_ERGLA_Sec12p_Sar1p_Sec23p_Sec24p_Erv29p COPII formation (PAS_chr4_0283_COPII_ERGL_sec_Sec13p_Sec31p_Sec16p_Sed4p_Sec5p_Sec17p_complex)
   PAS_chr4_0283_M8_COP_coated [endoplasmic reticulum] → PAS_chr4_0283_M8_COP_coated [cytoplasm]

4561. PAS_chr4_0283_M8_COPII_common_ERGLA_Ypt1p_Uso1p_bug1p_Bet3p_Bet5p_Trs20p_Trs23p_Trs31p_Trs33p COPII fusion (PAS_chr4_0283_COPII_ERGL_sec_Ypt1p_Uso1p_bug1p_Bet3p_Bet5p_Trs20p_Trs23p_Trs31p_Trs33p_complex)
   H2O [cytoplasm] + GTP [cytoplasm] + PAS_chr4_0283_M8_COP_coated [cytoplasm] → H+ [cytoplasm] + Phosphate [cytoplasm] + GDP [cytoplasm] + PAS_chr4_0283_M8 [Golgi]

4562. PAS chr4 0283 M8 GNG G4 mature transportFromGolgiToOthercompartment (PAS_chr4_0283_transportFromGolgiToOthercompartment)
   PAS_chr4_0283_M8_GNG_G4_mature [Golgi] → PAS_chr4_0283_folding [mitochondrion]